# Caprolactam degradation - Rhodococcus erythropolis PR4
KEGG pathway rer00930
Organism: Rhodococcus erythropolis PR4 (Prokaryotes > Bacteria > Actinomycetota > Rhodococcus)
The steps and any description are KEGG's general ones. This genome's genes are matched to them by orthology.
Class: Metabolism > Xenobiotics biodegradation and metabolism

[Reactions]
Cyclohexanone => epsilon-Caprolactone. Cyclohexanone + Oxygen + NADPH + H+ <=> epsilon-Caprolactone + NADP+ + H2O (R02231, EC 1.14.13.22). Catalysed by cyclohexanone monooxygenase: RER_pREL1-02970.
epsilon-Caprolactone => 6-Hydroxyhexanoic acid. epsilon-Caprolactone + H2O <=> 6-Hydroxyhexanoic acid (R03751, EC 3.1.1.17). Catalysed by gluconolactonase: RER_59920.
Adipyl-CoA => 5-Carboxy-2-pentenoyl-CoA. Adipyl-CoA + FAD <=> 5-Carboxy-2-pentenoyl-CoA + FADH2 (R06943, EC 1.3.99.-). Catalysed by acyl-CoA dehydrogenase: fadE (RER_48920), fadE (RER_52110).
5-Carboxy-2-pentenoyl-CoA => (3S)-3-Hydroxyadipyl-CoA. 5-Carboxy-2-pentenoyl-CoA + H2O <=> (3S)-3-Hydroxyadipyl-CoA (R06942, EC 4.2.1.17). Catalysed by enoyl-CoA hydratase: RER_23640, echA (RER_39510); 3-hydroxyacyl-CoA dehydrogenase / enoyl-CoA hydratase / 3-hydroxybutyryl-CoA epimerase: fadB (RER_03810).
(3S)-3-Hydroxyadipyl-CoA => 3-Oxoadipyl-CoA. (3S)-3-Hydroxyadipyl-CoA + NAD+ <=> 3-Oxoadipyl-CoA + NADH + H+ (R06941, EC 1.1.1.157, 1.1.1.35). Catalysed by 3-hydroxyacyl-CoA dehydrogenase: hbd (RER_56680); 3-hydroxyacyl-CoA dehydrogenase / enoyl-CoA hydratase / 3-hydroxybutyryl-CoA epimerase: fadB.
Cyclohexane => Cyclohexanol. Cyclohexane + Oxygen + NADH + H+ <=> Cyclohexanol + NAD+ + H2O (R06945, EC 1.14.15.3). Catalysed by alkane 1-monooxygenase: alkB (RER_07460), alkB (RER_21620), alkB (RER_24030), alkB (RER_54580).
